A KEGG organism pathway
Organism: Methanobrevibacter sp. TLL-48-HuF1 (Prokaryotes > Archaea > Methanobacteriota > Methanobrevibacter)
Genes are placed on KEGG's reference pathway by orthology. The organism may not use every step.

Reactions:
  D-Glutamine => D-Glutamate. D-Glutamine + H2O <=> D-Glutamate + Ammonia (R01579, EC 3.5.1.2). Catalysed by phosphoribosylformylglycinamidine synthase subunit PurQ / glutaminase: purQ (K4897_08620).
  D-Glutamate => UDP-N-acetylmuramoyl-L-alanyl-D-glutamate. ATP + UDP-N-acetylmuramoyl-L-alanine + D-Glutamate <=> ADP + Orthophosphate + UDP-N-acetylmuramoyl-L-alanyl-D-glutamate (R02783, EC 6.3.2.9). Catalysed by UDP-N-acetylmuramoylalanine--D-glutamate ligase: K4897_01005.
  LL-2,6-Diaminoheptanedioate <=> meso-2,6-Diaminoheptanedioate (R02735, EC 5.1.1.7). Catalysed by diaminopimelate epimerase: dapF (K4897_04450).
  meso-2,6-Diaminoheptanedioate => L-Lysine. meso-2,6-Diaminoheptanedioate <=> L-Lysine + CO2 (R00451, EC 4.1.1.20). Catalysed by diaminopimelate decarboxylase: lysA (K4897_04455).

The pathway described above: D-Amino acid metabolism - Methanobrevibacter sp. TLL-48-HuF1
KEGG pathway metv00470
Class: Metabolism > Metabolism of other amino acids
